342942.7 (emmamglass/ProbioticsAndWomensHealth): Drug metabolism - other enzymes
Organism: Mediterraneibacter glycyrrhizinilyticus
9 reactions and 10 genes.
The model file names no subsystems; reactions are grouped by the subsystem or pathway that their identifiers have in BiGG, VMH, KEGG or MetaCyc, so a group may be only a fragment of its pathway.
Identifiers like lacy:A4V08_25895 are KEGG genes, often of other species, which seem to stand in for this genome's matching genes.

1. 5-fluorouridine:phosphate alpha-D-ribosyltransferase, EC 2.4.2.3
   5-FU + Ribose 1-phosphate => 5-Fluorouridine + Phosphate  (cytosol)
   Genes: lacy:A4V08_25895

2. ATP:5-fluorouridine 5'-phosphotransferase, EC 2.7.1.48
   ATP + 5-Fluorouridine <=> 5-Fluorouridine monophosphate + ADP + H+  (cytosol)
   Genes: rgn:RGna_01365

3. 5'-deoxy-5-fluorocytidine aminohydrolase, EC 3.5.4.5
   5'-Deoxy-5-fluorocytidine + H2O + H+ <=> Doxifluridine + NH3  (cytosol)
   Genes: spe:Spro_3635

4. 5,6-dihydro-5-fluorouracil amidohydrolase, EC 3.5.2.2
   5-Fluorodihydrouracil + H2O <=> 2-Fluoro-3-ureidopropionic acid + H+  (cytosol)
   Genes: rto:RTO_03550

5. 6-Methylthiopurine 5'-Monophosphate Ribonucleotide:Diphosphate Phospho-D-Ribosyltransferase, EC 2.4.2.8
   6-Methylmercaptopurine + PRPP <=> 6-Methylthioinosine-5'-monophosphate + PPi + H+  (cytosol)
   Genes: rgn:RGna_10530

6. 6-Thioinosine 5'-Monophosphate:Diphosphate Phospho-D-Ribosyltransferase, EC 2.4.2.8
   Mercaptopurine + PRPP <=> 6-Thioinosine 5'-monophosphate + PPi + H+  (cytosol)
   Genes: rgn:RGna_10530

7. 6-thioinosine 5'-monophosphate:NAD+ oxidoreductase, EC 1.1.1.205
   6-Thioinosine 5'-monophosphate + H2O + NAD <=> 6-Thioxanthine 5'-monophosphate + NADH + H+  (cytosol)
   Genes: bvu:BVU_0428 or rgn:RGna_15945 or tvo:TVG1445839

8. 6-Thioxanthine 5'-Monophosphate:L-Glutamine Amido-Ligase (Amp-Forming), EC 6.3.5.2
   H2O + ATP + L-Glutamine + 6-Thioxanthine 5'-monophosphate <=> 6-Thioguanosine monophosphate + PPi + AMP + L-Glutamate + 3 H+  (cytosol)
   Genes: bhan:CGC63_13525 or rgn:RGna_09805

9. 6-Thioguanosine Monophosphate:Diphosphate Phospho-D-Ribosyltransferase, EC 2.4.2.8
   Thioguanine + PRPP <=> PPi + H+ + 6-Thioguanosine monophosphate  (cytosol)
   Genes: rgn:RGna_10530